output (mishakula-group/BioEMMA_article): dibenzofuran degradation
Organism: an organism or community that the file does not name
4 reactions and 1 gene.

1. 2,6-Dioxo-6-phenylhexa-3-enoate benzoylhydrolase (rxn01898_c0), EC 3.7.1.8
   H2O + 2,6-Dioxo-6-phenylhexa-3-enoate → H+ + Benzoate + Oxopent-4-enoate  (cytosol)
   Genes: GJPNBCKF_03368

2. 2-Hydroxy-6-oxo-6-(4'-chlorophenyl)-hexa-2,4-dienoate benzoylhydrolase (rxn03660_c0), EC 3.7.1.8
   H2O + 2-Hydroxy-6-oxo-6-(4'-chlorophenyl)-hexa-2,4-dienoate → H+ + Oxopent-4-enoate + 4-Chlorobenzoate  (cytosol)
   Genes: GJPNBCKF_03368

3. 2-hydroxy-6-oxo-6-(2-hydroxyphenyl)-hexa-2,4-dienoate benzoylhydrolase (rxn03661_c0), EC 3.7.1.8
   H2O + 2-Hydroxy-6-oxo-6-(2-hydroxyphenyl)-hexa-2,4-dienoate → H+ + Oxopent-4-enoate + SALC  (cytosol)
   Genes: GJPNBCKF_03368

4. 2-hydroxy-6-oxo-6-(2-hydroxyphenoxy)-hexa-2,4-dienoate benzoylhydrolase (rxn03662_c0), EC 3.7.1.8
   H2O + 2-Hydroxy-6-oxo-6-(2-hydroxyphenoxy)-hexa-2,4-dienoate ⇌ H+ + Catechol + 2-Hydroxymuconate  (cytosol)
   Genes: GJPNBCKF_03368